One subsystem of GCA_000297775.1 (dienerlab/2026_strain_course), a genome-scale metabolic model of an organism or community that the file does not name: 15 reactions and 5 genes.

1. (S)-malate hydro-lyase (fumarate-forming), EC 4.2.1.2
   L-Malate <=> H2O + Fumarate  (cytosol)
   Genes: JH815513_1_303 or JH815514_1_7

2. fumarate reductase, EC 1.3.5.1
   Fumarate + Menaquinol 8 => Succinate + Menaquinone 8  (cytosol)
   Genes: JH815513_1_304 or JH815513_1_305

3. fumarate reductase complex (i.e. FRD, involved in anaerobic respiration, repressed in aerobic respiration), EC 1.3.5.1
   Succinate + Ubiquinone-8 => Fumarate + Ubiquinol-8  (cytosol)
   Genes: JH815513_1_304 or JH815513_1_305

4. fumarate reductase, EC 1.3.5.1
   Fumarate + 2-Demethylmenaquinol 8 => Succinate + 2-Demethylmenaquinone 8  (cytosol)
   Genes: JH815513_1_304 or JH815513_1_305

5. Succinic dehydrogenase, EC 1.3.5.1
   Succinate + Ubiquinone-6 => Fumarate + Ubiquinol-6  (cytosol)
   Genes: JH815513_1_304 or JH815513_1_305

6. fumarate reductase, EC 1.3.5.1
   Fumarate + Menaquinol6 => Succinate + Menaquinone6  (cytosol)
   Genes: JH815513_1_304 or JH815513_1_305

7. succinate dehydrogenase (menaquinol 7:0 proton), EC 1.3.5.1
   Fumarate [cytosol] + mql7 [extracellular space] <=> Succinate [cytosol] + Menaquinone 7 [extracellular space]
   Genes: JH815513_1_304 or JH815513_1_305

8. succinate dehydrogenase (methylmenaquinol 7: 0proton), EC 1.3.5.1
   Fumarate [cytosol] + methymenaquinol 7 [extracellular space] => Succinate [cytosol] + methylmenaquinone 7 [extracellular space]
   Genes: JH815513_1_304 or JH815513_1_305

9. citrate hydroxymutase, EC 4.2.1.3
   Citrate <=> Isocitrate  (cytosol)
   Genes: JH815519_1_30

10. isocitrate hydro-lyase (cis-aconitate-forming), EC 4.2.1.3
   Isocitrate <=> H2O + cis-Aconitate  (cytosol)
   Genes: JH815519_1_30

11. citrate hydro-lyase (cis-aconitate-forming), EC 4.2.1.3
   Citrate <=> H2O + cis-Aconitate  (cytosol)
   Genes: JH815519_1_30

12. isocitrate hydro-lyase (cis-aconitate-forming), EC 4.2.1.3
   D-threo-Isocitric acid <=> H2O + cis-Aconitate  (cytosol)
   Genes: JH815519_1_30

13. isocitrate hydro-lyase (cis-aconitate-forming), EC 4.2.1.3
   D-erythro-Isocitric acid <=> H2O + cis-Aconitate  (cytosol)
   Genes: JH815519_1_30

14. citrate hydroxymutase, EC 4.2.1.3
   Citrate <=> D-threo-Isocitric acid  (cytosol)
   Genes: JH815519_1_30

15. citrate hydroxymutase, EC 4.2.1.3
   Citrate <=> D-erythro-Isocitric acid  (cytosol)
   Genes: JH815519_1_30

Genes: JH815513_1_303, JH815514_1_7, JH815519_1_30, JH815513_1_304, JH815513_1_305

Subsystem: TCA cycle VII (acetate-producers)